A KEGG organism pathway
Organism: Shewanella sp. Arc9-LZ (Prokaryotes > Bacteria > other Gammaproteobacteria > Shewanella)
Projected from a reference pathway through KEGG orthologs, so not all of it need apply to this organism.

[Reaction sequence 1]
1. Nitrate => Nitrite. Nitrite + Acceptor + H2O <=> Nitrate + Reduced acceptor (R00798, EC 1.7.99.-). Catalysed by assimilatory nitrate reductase catalytic subunit: GUY17_12870; nitrate reductase (cytochrome): napA (GUY17_03040), napA (GUY17_07310); nitrate reductase (cytochrome), electron transfer subunit: GUY17_03035, GUY17_07315. Alternatively: 2 Ferrocytochrome + Nitrate <=> 2 Ferricytochrome + Nitrite + H2O (R03071, EC 1.9.6.1). Catalysed by nitrate reductase (cytochrome): napA.
2. Nitrite => Ammonia. Ammonia + 3 NAD+ + 2 H2O <=> Nitrite + 3 NADH + 3 H+ (R00787, EC 1.7.1.15). Catalysed by nitrite reductase (NADH) large subunit: nirB (GUY17_12850); nitrite reductase (NADH) small subunit: nirD (GUY17_12845). Alternatively: Ammonia + 2 H2O + 6 Ferricytochrome c <=> Nitrite + 6 Ferrocytochrome c + 6 H+ (R05712, EC 1.7.2.2). Catalysed by nitrite reductase (cytochrome c-552): GUY17_16205, nrfA (GUY17_17245).

[Further reactions]
Nitric oxide => Nitrous oxide. 2 Nitric oxide + 2 Ferrocytochrome c + 2 H+ <=> Nitrous oxide + 2 Ferricytochrome c + H2O (R00294, EC 1.7.2.5). Catalysed by nitric oxide reductase subunit B: GUY17_17345.

This pathway is Nitrogen cycle - Shewanella sp. Arc9-LZ.
KEGG pathway shea01310
Class: Pathway map

[Modules complete in this genome]
Dissimilatory nitrate reduction, nitrate => ammonia (M00530)
